# Butanoate metabolism - Vibrio sp. sp1
KEGG pathway vip00650
Organism: Vibrio sp. sp1 (Prokaryotes > Bacteria > other Gammaproteobacteria > Vibrio)
Genes are placed on KEGG's reference pathway by orthology. The organism may not use every step.
Class: Metabolism > Carbohydrate metabolism

[GABA (gamma-Aminobutyrate) shunt (module M00027, partly present)]
(1) L-Glutamate => 4-Aminobutanoate. Reaction R00261. No gene is listed for this step.
(2) 4-Aminobutanoate <=> Succinate semialdehyde. 4-Aminobutanoate + 2-Oxoglutarate <=> Succinate semialdehyde + L-Glutamate (R01648, EC 2.6.1.19). Catalysed by 4-aminobutyrate aminotransferase / (S)-3-amino-2-methylpropionate transaminase / 5-aminovalerate transaminase: gabT (H9L11_13705).
(3) Succinate semialdehyde => Succinate. Succinate semialdehyde + NAD+ + H2O <=> Succinate + NADH + H+ (R00713, EC 1.2.1.16). Catalysed by succinate-semialdehyde dehydrogenase / glutarate-semialdehyde dehydrogenase: H9L11_04345, H9L11_13700. Alternatively: Succinate semialdehyde + NADP+ + H2O <=> Succinate + NADPH + H+ (R00714, EC 1.2.1.16, 1.2.1.79). Catalysed by succinate-semialdehyde dehydrogenase / glutarate-semialdehyde dehydrogenase: H9L11_04345, H9L11_13700.

[Further reactions]
  Acetyl-CoA <=> Acetoacetyl-CoA. 2 Acetyl-CoA <=> CoA + Acetoacetyl-CoA (R00238, EC 2.3.1.9). Catalysed by acetyl-CoA C-acetyltransferase: H9L11_20050, H9L11_22245, H9L11_22940.
  (S)-3-Hydroxy-3-methylglutaryl-CoA => Acetoacetate + Acetyl-CoA. (S)-3-Hydroxy-3-methylglutaryl-CoA <=> Acetyl-CoA + Acetoacetate (R01360, EC 4.1.3.4). Catalysed by hydroxymethylglutaryl-CoA lyase: H9L11_20025, H9L11_22275.
  Acetoacetate => Acetoacetyl-CoA. ATP + Acetoacetate + CoA <=> AMP + Diphosphate + Acetoacetyl-CoA (R01357, EC 6.2.1.16). Catalysed by acetoacetyl-CoA synthetase: H9L11_19740, H9L11_22400.
  Succinate <=> Fumarate. Quinone + Succinate <=> Hydroquinone + Fumarate (R02164, EC 1.3.5.1). Catalysed by succinate dehydrogenase flavoprotein subunit: sdhA (H9L11_11255); succinate dehydrogenase iron-sulfur subunit: H9L11_11260; succinate dehydrogenase cytochrome b subunit: sdhC (H9L11_11245); succinate dehydrogenase membrane anchor subunit: sdhD (H9L11_11250); succinate dehydrogenase flavoprotein subunit: frdA (H9L11_05470); succinate dehydrogenase iron-sulfur subunit: H9L11_05475; succinate dehydrogenase subunit C: frdC (H9L11_05480); succinate dehydrogenase subunit D: frdD (H9L11_05485).
  Pyruvate => Acetyl-CoA. Acetyl-CoA + Formate <=> CoA + Pyruvate (R00212, EC 2.3.1.54). Catalysed by formate C-acetyltransferase: pflB (H9L11_01725), pflB (H9L11_11975).
  Pyruvate => (S)-2-Acetolactate. (S)-2-Acetolactate + CO2 <=> 2 Pyruvate (R00226, EC 2.2.1.6). Catalysed by acetolactate synthase I/II/III large subunit: H9L11_06730, H9L11_08720, alsS (H9L11_22335); acetolactate synthase I/III small subunit: ilvN (H9L11_08725); acetolactate synthase II small subunit: ilvM (H9L11_06735).
  (S)-2-Acetolactate => (R)-Acetoin. (S)-2-Acetolactate <=> (R)-Acetoin + CO2 (R02948, EC 4.1.1.5). Catalysed by acetolactate decarboxylase: budA (H9L11_22330).
  Diacetyl => (S)-Acetoin. Diacetyl + NADH + H+ <=> (S)-Acetoin + NAD+ (R09078, EC 1.1.1.304). Catalysed by meso-butanediol dehydrogenase / (S,S)-butanediol dehydrogenase / diacetyl reductase: H9L11_22340.
  (S)-Acetoin <=> (S,S)-Butane-2,3-diol. (S,S)-Butane-2,3-diol + NAD+ <=> (S)-Acetoin + NADH + H+ (R03707, EC 1.1.1.76). Catalysed by meso-butanediol dehydrogenase / (S,S)-butanediol dehydrogenase / diacetyl reductase: H9L11_22340.
  Butanal => Butanoyl-CoA. Butanal + CoA + NAD+ <=> Butanoyl-CoA + NADH + H+ (R01172, EC 1.2.1.10). Catalysed by acetaldehyde dehydrogenase / alcohol dehydrogenase: adhE (H9L11_01825).
  Crotonoyl-CoA => Butanoyl-CoA. Butanoyl-CoA + NAD+ <=> Crotonoyl-CoA + NADH + H+ (R01171, EC 1.3.1.44). Catalysed by enoyl-[acyl-carrier protein] reductase / trans-2-enoyl-CoA reductase (NAD+): H9L11_13010, H9L11_21180.
  Crotonoyl-CoA <=> (S)-3-Hydroxybutanoyl-CoA. (S)-3-Hydroxybutanoyl-CoA <=> Crotonoyl-CoA + H2O (R03026, EC 4.2.1.17). Catalysed by 3-hydroxyacyl-CoA dehydrogenase / enoyl-CoA hydratase / 3-hydroxybutyryl-CoA epimerase: fadJ (H9L11_02155); 3-hydroxyacyl-CoA dehydrogenase / enoyl-CoA hydratase / 3-hydroxybutyryl-CoA epimerase / enoyl-CoA isomerase: fadB (H9L11_06975).
  (S)-3-Hydroxybutanoyl-CoA <=> Acetoacetyl-CoA. (S)-3-Hydroxybutanoyl-CoA + NAD+ <=> Acetoacetyl-CoA + NADH + H+ (R01975, EC 1.1.1.35). Catalysed by 3-hydroxyacyl-CoA dehydrogenase / enoyl-CoA hydratase / 3-hydroxybutyryl-CoA epimerase: fadJ; 3-hydroxyacyl-CoA dehydrogenase / enoyl-CoA hydratase / 3-hydroxybutyryl-CoA epimerase / enoyl-CoA isomerase: fadB.
  (S)-3-Hydroxybutanoyl-CoA <=> (R)-3-Hydroxybutanoyl-CoA (R03276, EC 5.1.2.3). Catalysed by 3-hydroxyacyl-CoA dehydrogenase / enoyl-CoA hydratase / 3-hydroxybutyryl-CoA epimerase: fadJ; 3-hydroxyacyl-CoA dehydrogenase / enoyl-CoA hydratase / 3-hydroxybutyryl-CoA epimerase / enoyl-CoA isomerase: fadB.
  (R)-3-Hydroxybutanoyl-CoA <=> Acetoacetyl-CoA. (R)-3-Hydroxybutanoyl-CoA + NADP+ <=> Acetoacetyl-CoA + NADPH + H+ (R01977, EC 1.1.1.36). Catalysed by acetoacetyl-CoA reductase: H9L11_22945.
  (R)-3-Hydroxybutanoyl-CoA <=> Poly-beta-hydroxybutyrate. n (R)-3-Hydroxybutanoyl-CoA <=> Poly-beta-hydroxybutyrate + n CoA (R04254, EC 2.3.1.304). Catalysed by poly[(R)-3-hydroxyalkanoate] polymerase subunit PhaC: phaC (H9L11_22930).
  Glutaconyl-1-CoA => Crotonoyl-CoA. Glutaconyl-1-CoA <=> Crotonoyl-CoA + CO2 (R03028, EC 1.3.8.6, 7.2.4.5). Catalysed by carboxybiotin decarboxylase: H9L11_03770.
  meso-2,3-Butanediol <=> (R)-Acetoin. meso-2,3-Butanediol + NAD+ <=> (R)-Acetoin + NADH + H+ (R10505, EC 1.1.1.-). Catalysed by meso-butanediol dehydrogenase / (S,S)-butanediol dehydrogenase / diacetyl reductase: H9L11_22340.
